One subsystem of Path2Models BMID000000140251, a genome-scale metabolic model of Desulfovibrio vulgaris subsp. vulgaris (strain DP4): 13 reactions and 13 genes.
The model assigns no subsystems; reactions are grouped by the KEGG pathway of their KEGG reaction, so a group may be only a fragment of its pathway. Arrows are two-way because the pipeline did not curate directions.

reaction | equation | compartment | EC | gene rule | PMID
3,4-Dihydroxy-L-phenylalanine carboxy-lyase | H(+) + L-dopa zwitterion ⇌ CO(2) + dopamine | intracellular | 4.1.1.25, 4.1.1.28 | Dvul_2115 or MetaCyc_GHS0_2175_MONOMER | -
L-tyrosine carboxy-lyase (tyramine-forming) | H(+) + L-tyrosine zwitterion ⇌ CO(2) + tyramine | intracellular | 4.1.1.25, 4.1.1.28 | Dvul_2115 | -
4-(2-Aminoethyl)-1,2-benzenediol:oxygen oxidoreductase(deaminating)(flavin-containing) | H2O + dopamine + dioxygen ⇌ 3,4-dihydroxyphenylacetaldehyde + NH4(+) + hydrogen peroxide | intracellular | 1.4.3.21, 1.4.3.4, 1.4.3.6, 1.4.9.2 | MetaCyc_GHS0_2754_MONOMER | -
L-Tyrosine:oxygen oxidoreductase (deaminating) | H(+) + H2O + dioxygen + L-tyrosine zwitterion ⇌ H(+) + NH4(+) + 3-(4-hydroxyphenyl)pyruvate + hydrogen peroxide | intracellular | 1.4.3.2 | Dvul_0165 or Dvul_1964 or Dvul_2140 | -
L-tyrosine:2-oxoglutarate aminotransferase | 2-oxoglutarate + L-tyrosine zwitterion ⇌ 3-(4-hydroxyphenyl)pyruvate + L-glutamate | intracellular | 2.6.1.1, 2.6.1.5, 2.6.1.57, 2.6.1.9 | Dvul_0165 or Dvul_2140 or Dvul_1964 or MetaCyc_GHS0_427_MONOMER | -
L-tyrosine:pyruvate aminotransferase | pyruvate + L-tyrosine zwitterion ⇌ 3-(4-hydroxyphenyl)pyruvate + L-alanine zwitterion | intracellular | 2.6.1.58 | Dvul_0165 or Dvul_1964 or Dvul_2140 | -
L-Normetanephrine:oxygen oxidoreductase (deaminating) (copper-containing) | H2O + dioxygen + L-Normetanephrine ⇌ NH4(+) + 3-methoxy-4-hydroxyphenylglycolaldehyde + hydrogen peroxide | intracellular | 1.4.3.4 | MetaCyc_GHS0_2754_MONOMER | -
L-Metanephrine:oxygen oxidoreductase (deaminating) (flavin-containing) | H(+) + H2O + dioxygen + Metanephrine ⇌ H(+) + 3-methoxy-4-hydroxyphenylglycolaldehyde + hydrogen peroxide + methylammonium | intracellular | 1.4.3.4 | MetaCyc_GHS0_2754_MONOMER | -
4-[(1R)-1-Hydroxy-2-(methylamino)ethyl]-1,2-benzenediol:oxygen oxidoreductase(deaminating)(flavin-containing) | H2O + R-adrenaline + dioxygen ⇌ 3,4-dihydroxymandelaldehyde + hydrogen peroxide + methylammonium | intracellular | 1.4.3.4 | MetaCyc_GHS0_2754_MONOMER | -
3,4-dihydroxyphenylethyleneglycol:NAD+ oxidoreductase | 3,4-dihydroxyphenylethyleneglycol + NAD(+) ⇌ H(+) + NADH(2-) + 3,4-dihydroxymandelaldehyde | intracellular | 1.1.1.1 | Dvul_0460 or Dvul_0480 or Dvul_0825 or Dvul_0834 or MetaCyc_GHS0_571_MONOMER | -
4-[(1R)-2-Amino-1-hydroxyethyl]-1,2-benzenediol:oxygen oxidoreductase(deaminating)(flavin-containing) | H(+) + H2O + dioxygen + noradrenaline ⇌ H(+) + NH4(+) + 3,4-dihydroxymandelaldehyde + hydrogen peroxide | intracellular | 1.4.3.4 | MetaCyc_GHS0_2754_MONOMER | -
4-Hydroxyphenylethanol:NAD+ oxidoreductase | H(+) + NADH(2-) + (4-hydroxyphenyl)acetaldehyde ⇌ 2-(4-hydroxyphenyl)ethanol + NAD(+) | intracellular | 1.1.1.1, 1.1.1.90 | MetaCyc_GHS0_571_MONOMER | -
R03943 | H(+) + S-adenosyl-L-homocysteine + Hordenine ⇌ S-adenosyl-L-methionine + N-methyltyraminium | intracellular | 2.1.1.- | Dvul_2060 | -

Subsystem: Tyrosine metabolism